De Novo Triacylglycerol Biosynthesis TG(10:0/i-15:0/a-13:0) (SMP0032161, PW033060)

Organism: Homo sapiens
Category: Metabolite Pathway / Metabolic

Description
A triglyceride (TG, triacylglycerol, TAG, or triacylglyceride) is an ester derived from glycerol and three fatty acids. Triglycerides are the main constituents of body fat in humans and other animals, as well as vegetable fat. They are also present in the blood to enable the bidirectional transference of adipose fat and blood glucose from the liver, and are a major component of human skin oils. (Wikipedia) De novo biosynthesis of triglycerides is also known as the phosphatidic acid pathway, and it is mainly associated with the liver and adipose tissue. All membrane-localized enzymes are coloured dark green in the image. First, dihydroxyacetone phosphate (or glycerone phosphate) from glycolysis is used by the cytosolic enzyme glycerol-3-phosphate dehydrogenase [NAD(+)] to synthesize sn-glycerol 3-phosphate. Second, the mitochondrial outer membrane enzyme glycerol-3-phosphate acyltransferase esterifies an acyl-group to the sn-1 position of sn-glycerol 3-phosphate to form 1-acyl-sn-glycerol 3-phosphate (lysophosphatidic acid or LPA). The next three steps are localized to the endoplasmic reticulum membrane. The enzyme 1-acyl-sn-glycerol-3-phosphate acyltransferase converts LPA into phosphatidic acid (1,2-diacyl-sn-glycerol 3-phosphate) by esterifying an acyl-group to the sn-2 position of the glycerol backbone. Next, magnesium-dependent phosphatidate phosphatase catalyzes the conversion of phosphatidic acid into diacylglycerol. Last, the enzyme diacylglycerol O-acyltransferase synthesizes triacylglycerol from diacylglycerol and a fatty acyl-CoA.

Reactions
1. NADH + Dihydroxyacetone phosphate + Hydrogen Ion => NAD + Glycerol 3-phosphate; catalysed by Glycerol-3-phosphate dehydrogenase [NAD(+)], cytoplasmic (GPD1)
2. Decanoyl-CoA + Glycerol 3-phosphate => Coenzyme A + LPA(10:0/0:0); catalysed by Glycerol-3-phosphate acyltransferase 1, mitochondrial (GPAM)
3. Isopentadecanoyl-CoA + LPA(10:0/0:0) => Coenzyme A + PA(10:0/i-15:0); catalysed by 1-acyl-sn-glycerol-3-phosphate acyltransferase alpha (AGPAT1)
4. Water + PA(10:0/i-15:0) => DG(10:0/i-15:0/0:0) + Phosphate; catalysed by Phosphatidate phosphatase LPIN1 (LPIN1)
5. DG(10:0/i-15:0/0:0) + Anteisotridecanoyl-CoA => Coenzyme A + TG(10:0/i-15:0/a-13:0); catalysed by Diacylglycerol O-acyltransferase 1 (DGAT1)

Linked pathways
Glycolysis via Dihydroxyacetone phosphate

Proteins
Glycerol-3-phosphate acyltransferase 1, mitochondrial (GPAM, Q9HCL2); Glycerol-3-phosphate dehydrogenase [NAD(+)], cytoplasmic (GPD1, P21695); 1-acyl-sn-glycerol-3-phosphate acyltransferase alpha (AGPAT1, Q99943); Diacylglycerol O-acyltransferase 1 (DGAT1, O75907); Phosphatidate phosphatase LPIN1 (LPIN1, Q14693)

Metabolites
Anteisotridecanoyl-CoA; Coenzyme A; DG(10:0/i-15:0/0:0); Decanoyl-CoA; Dihydroxyacetone phosphate; Glycerol 3-phosphate; Hydrogen Ion; Isopentadecanoyl-CoA; LPA(10:0/0:0); NAD; NADH; PA(10:0/i-15:0); Phosphate; TG(10:0/i-15:0/a-13:0); Water

References
PMID 18238778, PMID 21873652, PMID 16214399, PMID 8944226, PMID 24549054, PMID 7772607, PMID 14702039, PMID 17974005